# Biosynthesis of secondary metabolites - Chroococcidiopsis thermalis (part 2 of 3)
KEGG pathway cthe01110
Organism: Chroococcidiopsis thermalis (Prokaryotes > Bacteria > Cyanobacteriota > Chroococcidiopsis)
Projected from a reference pathway through KEGG orthologs, so not all of it need apply to this organism.

## Phylloquinone biosynthesis, chorismate (+ phytyl-PP) => phylloquinol (module M00932, partly present)
(11) Demethylphylloquinol <=> Phylloquinol. Demethylphylloquinol + S-Adenosyl-L-methionine <=> Phylloquinol + S-Adenosyl-L-homocysteine (R04994, EC 2.1.1.329). Catalysed by demethylphylloquinol methyltransferase: Chro_1764.

## Riboflavin biosynthesis, plants and bacteria, GTP => riboflavin/FMN/FAD (module M00125, partly present)
(1) GTP <=> 2,5-Diamino-6-(5-phospho-D-ribosylamino)pyrimidin-4(3H)-one. GTP + 4 H2O <=> Formate + 2,5-Diamino-6-(5-phospho-D-ribosylamino)pyrimidin-4(3H)-one + 2 Orthophosphate (R00425, EC 3.5.4.25). Catalysed by 3,4-dihydroxy 2-butanone 4-phosphate synthase / GTP cyclohydrolase II: Chro_4461.
(2) 2,5-Diamino-6-(5-phospho-D-ribosylamino)pyrimidin-4(3H)-one <=> 5-Amino-6-(5'-phosphoribosylamino)uracil. 2,5-Diamino-6-(5-phospho-D-ribosylamino)pyrimidin-4(3H)-one + H2O <=> 5-Amino-6-(5'-phosphoribosylamino)uracil + Ammonia (R03459, EC 3.5.4.26). Catalysed by diaminohydroxyphosphoribosylaminopyrimidine deaminase / 5-amino-6-(5-phosphoribosylamino)uracil reductase: Chro_4061.
(3) 5-Amino-6-(5'-phosphoribosylamino)uracil <=> 5-Amino-6-(5'-phospho-D-ribitylamino)uracil. 5-Amino-6-(5'-phospho-D-ribitylamino)uracil + NADP+ <=> 5-Amino-6-(5'-phosphoribosylamino)uracil + NADPH + H+ (R03458, EC 1.1.1.193). Catalysed by diaminohydroxyphosphoribosylaminopyrimidine deaminase / 5-amino-6-(5-phosphoribosylamino)uracil reductase: Chro_4061.
(4) 5-Amino-6-(5'-phospho-D-ribitylamino)uracil <=> 5-Amino-6-(1-D-ribitylamino)uracil. Reaction R07280. No gene is listed for this step.
(5) New starting compound: D-Ribulose 5-phosphate <=> L-3,4-Dihydroxybutan-2-one 4-phosphate. D-Ribulose 5-phosphate <=> L-3,4-Dihydroxybutan-2-one 4-phosphate + Formate (R07281, EC 4.1.99.12). Catalysed by 3,4-dihydroxy 2-butanone 4-phosphate synthase / GTP cyclohydrolase II: Chro_4461.
(6) 5-Amino-6-(1-D-ribitylamino)uracil + L-3,4-Dihydroxybutan-2-one 4-phosphate <=> 6,7-Dimethyl-8-(D-ribityl)lumazine. 5-Amino-6-(1-D-ribitylamino)uracil + L-3,4-Dihydroxybutan-2-one 4-phosphate <=> 6,7-Dimethyl-8-(D-ribityl)lumazine + 2 H2O + Orthophosphate (R04457, EC 2.5.1.78). Catalysed by 6,7-dimethyl-8-ribityllumazine synthase: Chro_4135.
(7) 6,7-Dimethyl-8-(D-ribityl)lumazine <=> Riboflavin. 2 6,7-Dimethyl-8-(D-ribityl)lumazine <=> Riboflavin + 5-Amino-6-(1-D-ribitylamino)uracil (R00066, EC 2.5.1.9). Catalysed by riboflavin synthase: Chro_0979.
(8) Riboflavin <=> FMN. ATP + Riboflavin <=> ADP + FMN (R00549, EC 2.7.1.26). Catalysed by riboflavin kinase / FMN adenylyltransferase: Chro_2066.
(9) FMN <=> FAD. ATP + FMN <=> Diphosphate + FAD (R00161, EC 2.7.7.2). Catalysed by riboflavin kinase / FMN adenylyltransferase: Chro_2066.

## Shikimate pathway, phosphoenolpyruvate + erythrose-4P => chorismate (module M00022, partly present)
(1) Phosphoenolpyruvate + D-Erythrose 4-phosphate <=> 2-Dehydro-3-deoxy-D-arabino-heptonate 7-phosphate. Phosphoenolpyruvate + D-Erythrose 4-phosphate + H2O <=> 2-Dehydro-3-deoxy-D-arabino-heptonate 7-phosphate + Orthophosphate (R01826, EC 2.5.1.54). Catalysed by 3-deoxy-7-phosphoheptulonate synthase: Chro_4693; 3-deoxy-7-phosphoheptulonate synthase: Chro_2070, Chro_3144.
(2) 2-Dehydro-3-deoxy-D-arabino-heptonate 7-phosphate <=> 3-Dehydroquinate. 2-Dehydro-3-deoxy-D-arabino-heptonate 7-phosphate <=> 3-Dehydroquinate + Orthophosphate (R03083, EC 4.2.3.4). Catalysed by 3-dehydroquinate synthase: Chro_3127, Chro_3973.
(3) 3-Dehydroquinate <=> 3-Dehydroshikimate. 3-Dehydroquinate <=> 3-Dehydroshikimate + H2O (R03084, EC 4.2.1.10). Catalysed by 3-dehydroquinate dehydratase II: Chro_3074.
(4) 3-Dehydroshikimate <=> Shikimate. Reaction R02413. No gene is listed for this step.
(5) Shikimate <=> Shikimate 3-phosphate. ATP + Shikimate <=> ADP + Shikimate 3-phosphate (R02412, EC 2.7.1.71). Catalysed by shikimate kinase: Chro_4905.
(6) Shikimate 3-phosphate <=> 5-O-(1-Carboxyvinyl)-3-phosphoshikimate. Phosphoenolpyruvate + Shikimate 3-phosphate <=> Orthophosphate + 5-O-(1-Carboxyvinyl)-3-phosphoshikimate (R03460, EC 2.5.1.19). Catalysed by 3-phosphoshikimate 1-carboxyvinyltransferase: Chro_1926.
(7) 5-O-(1-Carboxyvinyl)-3-phosphoshikimate <=> Chorismate. 5-O-(1-Carboxyvinyl)-3-phosphoshikimate <=> Chorismate + Orthophosphate (R01714, EC 4.2.3.5). Catalysed by chorismate synthase: Chro_2582.

## Ubiquinone biosynthesis, prokaryotes, chorismate (+ polyprenyl-PP) => ubiquinol (module M00117, partly present)
(1) Chorismate <=> 4-Hydroxybenzoate. 4-Hydroxybenzoate + Pyruvate <=> Chorismate (R01302, EC 4.1.3.40). Catalysed by chorismate lyase: Chro_0578.
(2) 4-Hydroxybenzoate + all-trans-Polyprenyl diphosphate <=> 4-Hydroxy-3-polyprenylbenzoate. all-trans-Polyprenyl diphosphate + 4-Hydroxybenzoate <=> 4-Hydroxy-3-polyprenylbenzoate + Diphosphate (R05000, EC 2.5.1.39). Catalysed by 4-hydroxybenzoate polyprenyltransferase: Chro_1665.
(3) 4-Hydroxy-3-polyprenylbenzoate <=> 2-Polyprenylphenol. 2-Polyprenylphenol + CO2 <=> 4-Hydroxy-3-polyprenylbenzoate (R04985, EC 4.1.1.98). Catalysed by 4-hydroxy-3-polyprenylbenzoate decarboxylase: Chro_0293; flavin prenyltransferase: Chro_4885.
(4) 2-Polyprenylphenol <=> 2-Polyprenyl-6-hydroxyphenol. Reaction R08768. No gene is listed for this step.
(5) 2-Polyprenyl-6-hydroxyphenol <=> 2-Polyprenyl-6-methoxyphenol. 2-Polyprenyl-6-hydroxyphenol + S-Adenosyl-L-methionine <=> 2-Polyprenyl-6-methoxyphenol + S-Adenosyl-L-homocysteine (R08769, EC 2.1.1.222). Catalysed by 2-polyprenyl-6-hydroxyphenyl methylase / 3-demethylubiquinone-9 3-methyltransferase: Chro_1700.
(6) 2-Polyprenyl-6-methoxyphenol <=> 2-Methoxy-6-all-trans-polyprenyl-1,4-benzoquinol. 2-Polyprenyl-6-methoxyphenol + Oxygen <=> 2-Methoxy-6-all-trans-polyprenyl-1,4-benzoquinol + H2O (R12658, EC 1.14.13.-). Catalysed by 2-octaprenyl-6-methoxyphenol hydroxylase: Chro_0996.
(7) 2-Methoxy-6-all-trans-polyprenyl-1,4-benzoquinol <=> 5-Methoxy-2-methyl-3-(all-trans-polyprenyl)benzene-1,4-diol. Reaction R09737. No gene is listed for this step.
(8) 5-Methoxy-2-methyl-3-(all-trans-polyprenyl)benzene-1,4-diol <=> 3-Demethylubiquinol. Reaction R12067. No gene is listed for this step.
(9) 3-Demethylubiquinol <=> Ubiquinol. S-Adenosyl-L-methionine + 3-Demethylubiquinol <=> S-Adenosyl-L-homocysteine + Ubiquinol (R12657, EC 2.1.1.64). Catalysed by 2-polyprenyl-6-hydroxyphenyl methylase / 3-demethylubiquinone-9 3-methyltransferase: Chro_1700.

## Phenylalanine biosynthesis, chorismate => phenylpyruvate => phenylalanine (module M00024, partly present)
(1) Chorismate <=> Prephenate (R01715, EC 5.4.99.5). Catalysed by chorismate mutase: Chro_1940; chorismate mutase / prephenate dehydrogenase: Chro_3125.
(2) Prephenate <=> Phenylpyruvate. Prephenate <=> Phenylpyruvate + H2O + CO2 (R01373, EC 4.2.1.51). Catalysed by prephenate dehydratase: Chro_4372.
(3) Phenylpyruvate <=> L-Phenylalanine. L-Phenylalanine + 2-Oxoglutarate <=> Phenylpyruvate + L-Glutamate (R00694, EC 2.6.1.1, 2.6.1.9). Catalysed by aspartate aminotransferase: Chro_2918, Chro_5233; histidinol-phosphate aminotransferase: Chro_2020, Chro_4062.

## Further reactions
  3-Oxo-OPC8-CoA <=> OPC6-CoA. OPC6-CoA + Acetyl-CoA <=> CoA + 3-Oxo-OPC8-CoA (R07891, EC 2.3.1.16). Catalysed by acetyl-CoA acyltransferase: Chro_2912.
  3-Oxo-OPC6-CoA <=> OPC4-CoA. OPC4-CoA + Acetyl-CoA <=> CoA + 3-Oxo-OPC6-CoA (R07895, EC 2.3.1.16). Catalysed by acetyl-CoA acyltransferase: Chro_2912.
  3-Oxo-OPC4-CoA <=> (+)-7-Isojasmonic acid CoA. (+)-7-Isojasmonic acid CoA + Acetyl-CoA <=> CoA + 3-Oxo-OPC4-CoA (R07899, EC 2.3.1.16). Catalysed by acetyl-CoA acyltransferase: Chro_2912.
  L-Phenylalanine <=> trans-Cinnamate. L-Phenylalanine <=> trans-Cinnamate + Ammonia (R00697, EC 4.3.1.24). Catalysed by phenylalanine ammonia-lyase: Chro_0712.
  Acetyl-CoA <=> Acetoacetyl-CoA. 2 Acetyl-CoA <=> CoA + Acetoacetyl-CoA (R00238, EC 2.3.1.16). Catalysed by acetyl-CoA acyltransferase: Chro_2912.
  trans-Anhydromevalonate 5-phosphate <=> Isopentenyl phosphate. trans-Anhydromevalonate 5-phosphate <=> Isopentenyl phosphate + CO2 (R12895, EC 4.1.1.126). Catalysed by flavin prenyltransferase: Chro_4885.
  D-Ribulose 1,5-bisphosphate <=> 2-Phosphoglycolate + 3-Phospho-D-glycerate. D-Ribulose 1,5-bisphosphate + Oxygen <=> 3-Phospho-D-glycerate + 2-Phosphoglycolate (R03140, EC 4.1.1.39). Catalysed by ribulose-bisphosphate carboxylase large chain: Chro_5313; ribulose-bisphosphate carboxylase small chain: Chro_5315.
  2-Phosphoglycolate <=> Glycolate. 2-Phosphoglycolate + H2O <=> Glycolate + Orthophosphate (R01334, EC 3.1.3.18). Catalysed by phosphoglycolate phosphatase: Chro_3446, Chro_5448.
  Glycolate + Oxygen <=> Glyoxylate + Hydrogen peroxide (R00475, EC 1.1.3.15). Catalysed by glycolate dehydrogenase FAD-linked subunit: Chro_4190; glycolate dehydrogenase FAD-binding subunit: Chro_2613; glycolate dehydrogenase iron-sulfur subunit: Chro_2614.
  Glycine <=> L-Serine. 5,10-Methylenetetrahydrofolate + Glycine + H2O <=> Tetrahydrofolate + L-Serine (R00945, EC 2.1.2.1). Catalysed by glycine hydroxymethyltransferase: Chro_3071.
  Hydroxypyruvate <=> D-Glycerate. D-Glycerate + NAD+ <=> Hydroxypyruvate + NADH + H+ (R01388, EC 1.1.1.26). Catalysed by glyoxylate reductase: Chro_3308.
  D-Glycerate <=> 3-Phospho-D-glycerate. ATP + D-Glycerate <=> ADP + 3-Phospho-D-glycerate (R01514, EC 2.7.1.31). Catalysed by D-glycerate 3-kinase: Chro_3536.
  Glycine <=> Ammonia. Glycine + Tetrahydrofolate + NAD+ <=> 5,10-Methylenetetrahydrofolate + Ammonia + CO2 + NADH + H+ (R01221, EC 1.4.1.27). Catalysed by glycine cleavage system P protein (glycine dehydrogenase): Chro_5376; dihydrolipoyl dehydrogenase: Chro_2880; glycine cleavage system T protein (aminomethyltransferase): Chro_4471, Chro_5374; glycine cleavage system H protein: Chro_5375.
  D-Fructose 6-phosphate <=> D-Mannose 6-phosphate. D-Mannose 6-phosphate <=> D-Fructose 6-phosphate (R00772, EC 5.3.1.8). Catalysed by mannose-6-phosphate isomerase: Chro_4792, Chro_5171.
  D-Mannose 6-phosphate <=> D-Mannose 1-phosphate (R01818, EC 5.4.2.8). Catalysed by mannose-1-phosphate guanylyltransferase / phosphomannomutase: Chro_3371.
  D-Mannose 1-phosphate <=> GDP-mannose. GTP + D-Mannose 1-phosphate <=> Diphosphate + GDP-mannose (R00885, EC 2.7.7.13). Catalysed by mannose-1-phosphate guanylyltransferase: Chro_2980; mannose-1-phosphate guanylyltransferase: Chro_4457; mannose-1-phosphate guanylyltransferase / phosphomannomutase: Chro_3371.
  Tetracycline <=> Chlortetracycline. Tetracycline + FADH2 + Cl- + Oxygen + H+ <=> Chlortetracycline + FAD + 2 H2O (R11478, EC 1.14.19.49). Catalysed by tetracycline 7-halogenase / FADH2 O2-dependent halogenase: Chro_3657.
  Uroporphyrinogen III <=> Precorrin 2. 2 S-Adenosyl-L-methionine + Uroporphyrinogen III <=> 2 S-Adenosyl-L-homocysteine + Precorrin 2 (R03194, EC 2.1.1.107). Catalysed by uroporphyrin-III C-methyltransferase: Chro_5225; uroporphyrinogen III methyltransferase / synthase: Chro_2902.
  Anthraniloyl-CoA <=> 2-Methylquinolin-4-ol. Anthraniloyl-CoA + 2 Malonyl-CoA <=> 2-Methylquinolin-4-ol + 3 CO2 + 3 CoA (R12049, EC 2.3.1.-). Catalysed by acyl carrier protein: Chro_1739, Chro_3650.
  Indoleglycerol phosphate <=> Indole. Indoleglycerol phosphate <=> Indole + D-Glyceraldehyde 3-phosphate (R02340, EC 4.2.1.20). Catalysed by tryptophan synthase alpha chain: Chro_3142, Chro_4860; tryptophan synthase beta chain: Chro_1239, Chro_3143.
  L-Methionine <=> S-Adenosyl-L-methionine. Orthophosphate + Diphosphate + S-Adenosyl-L-methionine <=> ATP + L-Methionine + H2O (R00177, EC 2.5.1.6). Catalysed by S-adenosylmethionine synthetase: Chro_2471, Chro_5498.
  L-4-Hydroxyphenylglycine + L-Arginine + L-Serine <=> Nocardicin G. 5 ATP + 3 L-4-Hydroxyphenylglycine + L-Arginine + L-Serine + H2O <=> 5 AMP + 5 Diphosphate + Nocardicin G + L-4-Hydroxyphenylglycyl-L-arginine (R10880). Catalysed by MbtH protein: Chro_3733.
  Acetyl-CoA + Oxaloacetate <=> Citrate. Citrate + CoA <=> Acetyl-CoA + H2O + Oxaloacetate (R00351, EC 2.3.3.1, 2.3.3.5). Catalysed by citrate synthase: Chro_2254.
  Citrate <=> cis-Aconitate. Citrate <=> cis-Aconitate + H2O (R01325, EC 4.2.1.3). Catalysed by aconitate hydratase: Chro_4687; aconitate hydratase 2 / 2-methylisocitrate dehydratase: Chro_2341.
  cis-Aconitate <=> Isocitrate. Isocitrate <=> cis-Aconitate + H2O (R01900, EC 4.2.1.3). Catalysed by aconitate hydratase: Chro_4687; aconitate hydratase 2 / 2-methylisocitrate dehydratase: Chro_2341.
  Monodechloroaminopyrrolnitrin <=> Aminopyrrolnitrin. Monodechloroaminopyrrolnitrin + FADH2 + Cl- + Oxygen + H+ <=> Aminopyrrolnitrin + FAD + 2 H2O (R11106, EC 1.14.19.-). Catalysed by tetracycline 7-halogenase / FADH2 O2-dependent halogenase: Chro_3657.
  beta-Carotene <=> Echinenone. beta-Carotene + 2 Reduced acceptor + 2 Oxygen <=> Echinenone + 2 Acceptor + 3 H2O (R05345, EC 1.14.99.63). Catalysed by beta-carotene/zeaxanthin 4-ketolase: Chro_2833.
  Echinenone <=> Canthaxanthin. Echinenone + 2 Reduced acceptor + 2 Oxygen <=> Canthaxanthin + 2 Acceptor + 3 H2O (R07563, EC 1.14.99.63). Catalysed by beta-carotene/zeaxanthin 4-ketolase: Chro_2833.
  L-Arogenate <=> L-Tyrosine. L-Arogenate + NADP+ <=> L-Tyrosine + CO2 + NADPH + H+ (R00733, EC 1.3.1.78). Catalysed by arogenate dehydrogenase (NADP+): Chro_0609.
  L-Arogenate <=> L-Phenylalanine. L-Arogenate <=> L-Phenylalanine + H2O + CO2 (R00691, EC 4.2.1.51). Catalysed by prephenate dehydratase: Chro_4372.
  L-Histidine => Hercynine. L-Histidine + 3 S-Adenosyl-L-methionine + H+ <=> Hercynine + 3 S-Adenosyl-L-homocysteine (R01169, EC 2.1.1.44). Catalysed by L-histidine Nalpha-methyltransferase: Chro_5482.
  trans,trans-Farnesyl diphosphate <=> di-trans,poly-cis-Undecaprenyl diphosphate. trans,trans-Farnesyl diphosphate + 8 Isopentenyl diphosphate <=> di-trans,poly-cis-Undecaprenyl diphosphate + 8 Diphosphate (R06447, EC 2.5.1.31). Catalysed by undecaprenyl diphosphate synthase: Chro_1717, Chro_5466.
  Acyl-carrier protein + Malonyl-CoA <=> Malonyl-[acyl-carrier protein]. Malonyl-CoA + Acyl-carrier protein <=> CoA + Malonyl-[acyl-carrier protein] (R01626, EC 2.3.1.39). Catalysed by [acyl-carrier-protein] S-malonyltransferase: Chro_0690.
  Acetyl-CoA <=> Malonyl-CoA. ATP + Acetyl-CoA + HCO3- <=> ADP + Orthophosphate + Malonyl-CoA (R00742, EC 6.4.1.2). Catalysed by acetyl-CoA carboxylase, biotin carboxylase subunit: Chro_0577; acetyl-CoA carboxylase carboxyl transferase subunit alpha: Chro_1552; acetyl-CoA carboxylase carboxyl transferase subunit beta: Chro_0438; acetyl-CoA carboxylase biotin carboxyl carrier protein: Chro_3964.
  Acetaldehyde <=> Acetate. Acetaldehyde + NAD+ + H2O <=> Acetate + NADH + H+ (R00710, EC 1.2.1.3). Catalysed by aldehyde dehydrogenase (NAD+): Chro_5499.
  Acetate <=> Acetyl-CoA. ATP + Acetate + CoA <=> AMP + Diphosphate + Acetyl-CoA (R00235, EC 6.2.1.1). Catalysed by acetyl-CoA synthetase: Chro_2976, Chro_3309.
  Propanoyl-CoA + Acetyl-CoA <=> 2-Methylacetoacetyl-CoA. Propanoyl-CoA + Acetyl-CoA <=> CoA + 2-Methylacetoacetyl-CoA (R00927, EC 2.3.1.16). Catalysed by acetyl-CoA acyltransferase: Chro_2912.
  cis-beta-D-Glucosyl-2-hydroxycinnamate <=> cis-2-Hydroxycinnamate. cis-beta-D-Glucosyl-2-hydroxycinnamate + H2O <=> cis-2-Hydroxycinnamate + D-Glucose (R04998, EC 3.2.1.21). Catalysed by beta-glucosidase: Chro_3345.
  Malonyl-CoA <=> Dodecanoyl-[acyl-carrier protein]. Malonyl-CoA + Acetyl-CoA <=> Dodecanoyl-[acyl-carrier protein] (R11671). Catalysed by 3-oxoacyl-[acyl-carrier protein] reductase: Chro_0471, Chro_5613; enoyl-[acyl-carrier protein] reductase I: Chro_0552; [acyl-carrier-protein] S-malonyltransferase: Chro_0690.
  L-Aspartate <=> Oxaloacetate. L-Aspartate + 2-Oxoglutarate <=> Oxaloacetate + L-Glutamate (R00355, EC 2.6.1.1). Catalysed by aspartate aminotransferase: Chro_2918, Chro_5233.
  Phosphoenolpyruvate + Glycerone <=> Pyruvate + Glycerone phosphate (R01012, EC 2.7.1.121). Catalysed by phosphoenolpyruvate---glycerone phosphotransferase subunit DhaK: Chro_5606.
  3-(O-Geranylgeranyl)-sn-glycerol 1-phosphate <=> 2,3-Bis-(O-geranylgeranyl)-sn-glycerol 1-phosphate. Geranylgeranyl diphosphate + 3-(O-Geranylgeranyl)-sn-glycerol 1-phosphate <=> Diphosphate + 2,3-Bis-(O-geranylgeranyl)-sn-glycerol 1-phosphate (R04520, EC 2.5.1.42). Catalysed by geranylgeranylglycerol-phosphate geranylgeranyltransferase: Chro_3310.
  Pyruvate <=> Phosphoenolpyruvate. ATP + Pyruvate + H2O <=> AMP + Phosphoenolpyruvate + Orthophosphate (R00199, EC 2.7.9.2). Catalysed by pyruvate, water dikinase: Chro_1159, Chro_1627, Chro_3161.
  Pyruvate <=> Phosphoenolpyruvate. ATP + Pyruvate <=> ADP + Phosphoenolpyruvate (R00200, EC 2.7.1.40). Catalysed by pyruvate kinase: Chro_3205.
  Pyruvate <=> Acetyl-CoA. Pyruvate + CoA + NAD+ <=> Acetyl-CoA + CO2 + NADH + H+ (R00209, EC 1.2.1.104). Catalysed by pyruvate dehydrogenase E1 component subunit alpha: Chro_1335; pyruvate dehydrogenase E1 component subunit beta: Chro_1465; dihydrolipoyl dehydrogenase: Chro_2880; pyruvate dehydrogenase E2 component (dihydrolipoyllysine-residue acetyltransferase): Chro_1978.
  Pyruvate <=> Acetyl-CoA. 2 Reduced ferredoxin + Acetyl-CoA + CO2 + 2 H+ <=> 2 Oxidized ferredoxin + Pyruvate + CoA (R01196, EC 1.2.7.1). Catalysed by pyruvate-ferredoxin/flavodoxin oxidoreductase: Chro_4405.
  4-Coumarate <=> 4-Hydroxystyrene. 4-Coumarate <=> 4-Hydroxystyrene + CO2 (R02952, EC 4.1.1.102). Catalysed by flavin prenyltransferase: Chro_4885.
  Sinapyl alcohol <=> Syringyl lignin (R03919, EC 1.11.1.21). Catalysed by catalase-peroxidase: Chro_4243.
  L-Tyrosine <=> 3,4-Dihydroxy-L-phenylalanine. Oxygen + 2 L-Tyrosine <=> 2 3,4-Dihydroxy-L-phenylalanine (R00031, EC 1.10.3.1). Catalysed by polyphenol oxidase: Chro_1305.
  Dopamine <=> 3,4-Dihydroxyphenylacetaldehyde. Dopamine + H2O + Oxygen <=> 3,4-Dihydroxyphenylacetaldehyde + Ammonia + Hydrogen peroxide (R04300, EC 1.4.3.21, 1.4.3.4). Catalysed by monoamine oxidase: Chro_0634, Chro_0672, Chro_2389, Chro_4351; primary-amine oxidase: Chro_3560.
  (S)-4-Hydroxymandelate <=> 4-Hydroxyphenylglyoxylate. (S)-4-Hydroxymandelate + Oxygen <=> 4-Hydroxyphenylglyoxylate + Hydrogen peroxide (R06633, EC 1.1.3.46). Catalysed by 4-hydroxymandelate oxidase: Chro_0042.
  L-Tyrosine <=> 3,4-Dihydroxy-L-phenylalanine. L-Tyrosine + Oxygen <=> 3,4-Dihydroxy-L-phenylalanine + H2O (R00731, EC 1.14.18.1). Catalysed by tyrosinase: Chro_3115.
  L-Tyrosine <=> 3-(4-Hydroxyphenyl)pyruvate. L-Tyrosine + 2-Oxoglutarate <=> 3-(4-Hydroxyphenyl)pyruvate + L-Glutamate (R00734, EC 2.6.1.1, 2.6.1.9). Catalysed by aspartate aminotransferase: Chro_2918, Chro_5233; histidinol-phosphate aminotransferase: Chro_2020, Chro_4062.
  Tyramine <=> Dopamine. Tyramine + Oxygen + NADH + H+ <=> Dopamine + NAD+ + H2O (R02383, EC 1.14.18.1). Catalysed by tyrosinase: Chro_3115.
  Coniferyl alcohol <=> Guaiacyl lignin (R02596, EC 1.11.1.21). Catalysed by catalase-peroxidase: Chro_4243.
  4-Coumaryl alcohol <=> p-Hydroxyphenyl lignin (R04007, EC 1.11.1.21). Catalysed by catalase-peroxidase: Chro_4243.
  Geranylgeranyl diphosphate <=> Phytyl diphosphate. Geranylgeranyl diphosphate + 3 H+ + 3 NADPH <=> Phytyl diphosphate + 3 NADP+ (R02063, EC 1.3.1.83). Catalysed by geranylgeranyl diphosphate/geranylgeranyl-bacteriochlorophyllide a reductase: Chro_3960.
  Geranylgeranyl diphosphate <=> all-trans-Nonaprenyl diphosphate. Geranylgeranyl diphosphate + 5 Isopentenyl diphosphate <=> all-trans-Nonaprenyl diphosphate + 5 Diphosphate (R09251, EC 2.5.1.85). Catalysed by all-trans-nonaprenyl-diphosphate synthase: Chro_0646.
  Dimethylallyl diphosphate <=> tRNA containing 6-isopentenyladenosine. Dimethylallyl diphosphate + tRNA adenine <=> Diphosphate + tRNA containing 6-isopentenyladenosine (R01122, EC 2.5.1.75). Catalysed by tRNA dimethylallyltransferase: Chro_0313.
  Dimethylallyl diphosphate <=> 1-Hydroxy-2-methyl-2-butenyl 4-diphosphate. Dimethylallyl diphosphate + 2 Oxidized ferredoxin + H2O <=> 1-Hydroxy-2-methyl-2-butenyl 4-diphosphate + 2 Reduced ferredoxin + 2 H+ (R08210, EC 1.17.7.4). Catalysed by 4-hydroxy-3-methylbut-2-en-1-yl diphosphate reductase: Chro_3462.
  6-Amino-6-deoxyfutalosine <=> Futalosine. 6-Amino-6-deoxyfutalosine + H2O <=> Futalosine + Ammonia (R10695, EC 3.5.4.40). Catalysed by aminodeoxyfutalosine deaminase: Chro_5078.
  Isochorismate <=> Salicylate. Isochorismate <=> Salicylate + Pyruvate (R06602, EC 4.2.99.21). Catalysed by salicylate synthetase: Chro_3653; isochorismate pyruvate lyase: Chro_0043.
  L-Valine <=> 3-Methyl-2-oxobutanoic acid. L-Valine + Pyruvate <=> 3-Methyl-2-oxobutanoic acid + L-Alanine (R01215, EC 2.6.1.66). Catalysed by valine--pyruvate aminotransferase: Chro_1509.
  L-Valine <=> 3-Methyl-2-oxobutanoic acid. L-Valine + H2O + NAD+ <=> 3-Methyl-2-oxobutanoic acid + Ammonia + NADH + H+ (R01434, EC 1.4.1.9). Catalysed by leucine dehydrogenase: Chro_3118.
  L-Isoleucine <=> (S)-3-Methyl-2-oxopentanoic acid. L-Isoleucine + NAD+ + H2O <=> (S)-3-Methyl-2-oxopentanoic acid + Ammonia + NADH + H+ (R02196, EC 1.4.1.9). Catalysed by leucine dehydrogenase: Chro_3118.
  2-Oxoglutarate <=> Succinyl-CoA. 2-Oxoglutarate + CoA + NAD+ <=> Succinyl-CoA + CO2 + NADH + H+ (R08549, EC 1.2.1.105). Catalysed by dihydrolipoyl dehydrogenase: Chro_2880.
  L-Glutamate <=> 2-Oxoglutarate. 2 L-Glutamate + NADP+ <=> L-Glutamine + 2-Oxoglutarate + NADPH + H+ (R00114, EC 1.4.1.13). Catalysed by glutamate synthase (NADPH) small chain: Chro_3058.
  L-Glutamate <=> L-Glutamyl 5-phosphate. ATP + L-Glutamate <=> ADP + L-Glutamyl 5-phosphate (R00239, EC 2.7.2.11). Catalysed by glutamate 5-kinase: Chro_1409.
  L-Glutamate <=> N-Acetyl-L-glutamate. Acetyl-CoA + L-Glutamate <=> CoA + N-Acetyl-L-glutamate (R00259, EC 2.3.1.1). Catalysed by amino-acid N-acetyltransferase: Chro_2357; glutamate N-acetyltransferase / amino-acid N-acetyltransferase: Chro_5179.
  N-Acetyl-L-glutamate <=> N-Acetyl-L-glutamate 5-phosphate. ATP + N-Acetyl-L-glutamate <=> ADP + N-Acetyl-L-glutamate 5-phosphate (R02649, EC 2.7.2.8). Catalysed by acetylglutamate kinase: Chro_4965.
  L-Glutamate + L-Aspartate 4-semialdehyde <=> 2-Oxoglutarate + L-2,4-Diaminobutanoate (R06977, EC 2.6.1.76). Catalysed by diaminobutyrate-2-oxoglutarate transaminase: Chro_4469.
  Links L-2,4-Diaminobutanoate and 1,3-Diaminopropane. L-2,4-Diaminobutanoate <=> 1,3-Diaminopropane + CO2 (R07650, EC 4.1.1.86). Catalysed by L-2,4-diaminobutyrate decarboxylase: Chro_4470.
  Uroporphyrinogen I <=> Coproporphyrinogen I. Uroporphyrinogen I <=> Coproporphyrinogen I + 4 CO2 (R04972, EC 4.1.1.37). Catalysed by uroporphyrinogen decarboxylase: Chro_2939.
  Protoporphyrin <=> Magnesium protoporphyrin. ATP + Protoporphyrin + Magnesium cation + H2O <=> ADP + Orthophosphate + Magnesium protoporphyrin + 2 H+ (R03877, EC 6.6.1.1). Catalysed by magnesium chelatase subunit H: Chro_1640, Chro_3199; magnesium chelatase subunit D: Chro_1580; magnesium chelatase subunit I: Chro_0984.
  Magnesium protoporphyrin <=> Magnesium protoporphyrin monomethyl ester. S-Adenosyl-L-methionine + Magnesium protoporphyrin <=> S-Adenosyl-L-homocysteine + Magnesium protoporphyrin monomethyl ester (R04237, EC 2.1.1.11). Catalysed by magnesium-protoporphyrin O-methyltransferase: Chro_5512.
  Magnesium protoporphyrin monomethyl ester <=> 13(1)-Hydroxy-magnesium-protoporphyrin IX 13-monomethyl ester. Magnesium protoporphyrin monomethyl ester + NADPH + H+ + Oxygen <=> 13(1)-Hydroxy-magnesium-protoporphyrin IX 13-monomethyl ester + NADP+ + H2O (R06265, EC 1.14.13.81). Catalysed by magnesium-protoporphyrin IX monomethyl ester (oxidative) cyclase: Chro_1308.
  13(1)-Hydroxy-magnesium-protoporphyrin IX 13-monomethyl ester <=> 13(1)-Oxo-magnesium-protoporphyrin IX 13-monomethyl ester. 13(1)-Hydroxy-magnesium-protoporphyrin IX 13-monomethyl ester + NADPH + H+ + Oxygen <=> 13(1)-Oxo-magnesium-protoporphyrin IX 13-monomethyl ester + NADP+ + 2 H2O (R06266, EC 1.14.13.81). Catalysed by magnesium-protoporphyrin IX monomethyl ester (oxidative) cyclase: Chro_1308.
  13(1)-Oxo-magnesium-protoporphyrin IX 13-monomethyl ester <=> Divinylprotochlorophyllide. 13(1)-Oxo-magnesium-protoporphyrin IX 13-monomethyl ester + NADPH + H+ + Oxygen <=> Divinylprotochlorophyllide + NADP+ + 2 H2O (R06267, EC 1.14.13.81). Catalysed by magnesium-protoporphyrin IX monomethyl ester (oxidative) cyclase: Chro_1308.
  Biliverdin <=> (3Z)-Phycocyanobilin. Biliverdin + 4 Reduced ferredoxin <=> (3Z)-Phycocyanobilin + 4 Oxidized ferredoxin (R05817, EC 1.3.7.5). Catalysed by phycocyanobilin:ferredoxin oxidoreductase: Chro_2660.
  Heme <=> Heme O. Heme + H2O + trans,trans-Farnesyl diphosphate <=> Heme O + Diphosphate (R07411, EC 2.5.1.141). Catalysed by heme o synthase: Chro_4047.
  Heme O <=> Heme A. Heme O + H2O + 2 Acceptor <=> Heme A + 2 Reduced acceptor (R07412, EC 1.17.99.9). Catalysed by heme a synthase: Chro_4048.
  Heme <=> Biliverdin. Heme + 6 Reduced ferredoxin + 3 Oxygen + 6 H+ <=> Biliverdin + Fe2+ + CO + 6 Oxidized ferredoxin + 3 H2O (R11579, EC 1.14.15.20). Catalysed by heme oxygenase (biliverdin-producing, ferredoxin): Chro_3999.
  3-Phospho-D-glycerate <=> 3-Phospho-D-glyceroyl phosphate. ATP + 3-Phospho-D-glycerate <=> ADP + 3-Phospho-D-glyceroyl phosphate (R01512, EC 2.7.2.3). Catalysed by phosphoglycerate kinase: Chro_1092.
  3-Phospho-D-glycerate <=> 3-Phosphonooxypyruvate. 3-Phospho-D-glycerate + NAD+ <=> 3-Phosphonooxypyruvate + NADH + H+ (R01513, EC 1.1.1.95). Catalysed by D-3-phosphoglycerate dehydrogenase / 2-oxoglutarate reductase: Chro_0819.
  L-Serine <=> Pyruvate. L-Serine <=> Pyruvate + Ammonia (R00220, EC 4.3.1.19). Catalysed by threonine dehydratase: Chro_1364.
  L-Homocysteine <=> L-Methionine. 5-Methyltetrahydrofolate + L-Homocysteine <=> Tetrahydrofolate + L-Methionine (R00946, EC 2.1.1.13). Catalysed by 5-methyltetrahydrofolate--homocysteine methyltransferase: Chro_2226.
  2-(2'-Methylthio)ethylmalic acid <=> 3-(2'-Methylthio)ethylmalic acid (R08620, EC 4.2.1.170). Catalysed by 3-isopropylmalate/(R)-2-methylmalate dehydratase large subunit: Chro_2103.
  2-Oxo-5-methylthiopentanoic acid <=> Homomethionine. 2-Oxo-5-methylthiopentanoic acid + L-Amino acid <=> Homomethionine + 2-Oxo acid (R08622, EC 2.6.1.-). Catalysed by branched-chain amino acid aminotransferase: Chro_0093.
  D-Glycerate <=> 2-Phospho-D-glycerate. D-Glycerate + ATP <=> 2-Phospho-D-glycerate + ADP (R08572, EC 2.7.1.165). Catalysed by glycerate 2-kinase: Chro_5282.
  2-Phospho-D-glycerate <=> Phosphoenolpyruvate. 2-Phospho-D-glycerate <=> Phosphoenolpyruvate + H2O (R00658, EC 4.2.1.11). Catalysed by enolase 1/2/3: Chro_2786.
  2-Phospho-D-glycerate <=> 3-Phospho-D-glycerate (R01518, EC 5.4.2.11, 5.4.2.12). Catalysed by 2,3-bisphosphoglycerate-dependent phosphoglycerate mutase: Chro_2699; 2,3-bisphosphoglycerate-independent phosphoglycerate mutase: Chro_0161.
  Ammonia <=> L-Glutamine. L-Glutamine + H2O <=> L-Glutamate + Ammonia (R00256, EC 3.5.1.2, 6.3.5.5). Catalysed by glutaminase: Chro_1734; carbamoyl-phosphate synthase large subunit: Chro_2697; carbamoyl-phosphate synthase small subunit: Chro_5289; phosphoribosylformylglycinamidine synthase subunit PurQ / glutaminase: Chro_5205.
  L-Proline <=> (S)-1-Pyrroline-5-carboxylate. L-Proline + NAD+ <=> (S)-1-Pyrroline-5-carboxylate + NADH + H+ (R01248, EC 1.5.1.2). Catalysed by pyrroline-5-carboxylate reductase: Chro_1690.
  L-Proline <=> (S)-1-Pyrroline-5-carboxylate. L-Proline + NADP+ <=> (S)-1-Pyrroline-5-carboxylate + NADPH + H+ (R01251, EC 1.5.1.2). Catalysed by pyrroline-5-carboxylate reductase: Chro_1690.
  L-Proline <=> (S)-1-Pyrroline-5-carboxylate. L-Proline + Quinone <=> (S)-1-Pyrroline-5-carboxylate + Hydroquinone (R01253, EC 1.5.5.2). Catalysed by RHH-type transcriptional regulator, proline utilization regulon repressor / proline dehydrogenase / delta 1-pyrroline-5-carboxylate dehydrogenase: Chro_5229.
  ATP + Glycerol <=> ADP + sn-Glycerol 3-phosphate (R00847, EC 2.7.1.30). Catalysed by glycerol kinase: Chro_0890.
  Links 1-Acylglycerol and Glycerol. 1-Acylglycerol + H2O <=> Glycerol + Fatty acid (R01351, EC 3.1.1.23). Catalysed by acylglycerol lipase: Chro_2915.
  Links D-Glyceraldehyde and D-Glycerate. D-Glyceraldehyde + NAD+ + H2O <=> D-Glycerate + NADH + H+ (R01752, EC 1.2.1.3). Catalysed by aldehyde dehydrogenase (NAD+): Chro_5499.
  Phosphatidate <=> CDP-diacylglycerol. CTP + Phosphatidate <=> Diphosphate + CDP-diacylglycerol (R01799, EC 2.7.7.41). Catalysed by phosphatidate cytidylyltransferase: Chro_0207.
